One subsystem of AGORA2 Escherichia coli DEC12B, a genome-scale metabolic model of Escherichia coli DEC12B, version 2.01: 20 reactions and 17 genes.

1. 1-deoxy-D-xylulose 5-phosphate synthase, EC 4.1.3.37
   Glyceraldehyde 3-phosphate + H+ + Pyruvate => CO2 + 1-deoxy-D-xylulose 5-phosphate  (cytosol)
   Genes: 868192.3.625.peg

2. 1-deoxy-D-xylulose reductoisomerase, reversible, EC 1.1.1.267
   1-deoxy-D-xylulose 5-phosphate + H+ + NADPH <=> 2-C-methyl-D-erythritol 4-phosphate + NADP+  (cytosol)
   Genes: BD23_RS23910 or WP_000811923.1

3. 2-C-methyl-D-erythritol 4-phosphate cytidylyltransferase, EC 2.7.7.60
   2-C-methyl-D-erythritol 4-phosphate + CTP + H+ => 4-(cytidine 5-diphospho)-2-C-methyl-D-erythritol + Diphosphate  (cytosol)
   Genes: WP_000246138.1 or BD23_RS08860

4. 4-(cytidine 5-diphospho)-2-C-methyl-D-erythritol kinase, EC 2.7.1.148
   4-(cytidine 5-diphospho)-2-C-methyl-D-erythritol + ATP => 2-phospho-4-(cytidine 5-diphospho)-2-C-methyl-D-erythritol + ADP + H+  (cytosol)
   Genes: BD23_RS17940

5. 2-C-methyl-D-erythritol 2,4-cyclodiphosphate synthase, EC 4.6.1.12
   2-phospho-4-(cytidine 5-diphospho)-2-C-methyl-D-erythritol => 2-C-methyl-D-erythritol 2,4-cyclodiphosphate + CMP  (cytosol)
   Genes: BD23_RS08865 or WP_001219242.1

6. 2C-methyl-D-erythritol 2,4 cyclodiphosphate dehydratase, EC 1.17.7.1
   2-C-methyl-D-erythritol 2,4-cyclodiphosphate + NADH => 1-hydroxy-2-methyl-2-(E)-butenyl 4-diphosphate + H2O + NAD+  (cytosol)
   Genes: BD23_RS10420

7. 1-hydroxy-2-methyl-2-(E)-butenyl 4-diphosphate reductase (dmpp), EC 1.17.1.2
   1-hydroxy-2-methyl-2-(E)-butenyl 4-diphosphate + H+ + NADH => Dimethylallyl diphosphate + H2O + NAD+  (cytosol)
   Genes: BD23_RS24590 or WP_001166395.1

8. Dimethylallyl-diphosphate:aspulvinone-E dimethylallyltransferase
   Aspulvinone E + 2 Dimethylallyl diphosphate <=> Aspulvinone H + 2 Diphosphate  (cytosol)
   Genes: BD23_RS01865

9. 4-hydroxy-3-methylbut-2-enyl diphosphate reductase (NADP), reversible, EC 1.17.1.2
   1-hydroxy-2-methyl-2-(E)-butenyl 4-diphosphate + H+ + NADPH <=> Dimethylallyl diphosphate + H2O + NADP+  (cytosol)
   Genes: BD23_RS24590 or WP_001166395.1

10. dimethylallyl-diphosphate:leachianone-G 2-dimethylallyltransferase
   Dimethylallyl diphosphate + Leachianone G <=> Diphosphate + Sophoraflavanone G  (cytosol)
   Genes: BD23_RS00745

11. dimethylallyl-diphosphate:naringenin 8-dimethylallyltransferase
   Dimethylallyl diphosphate + Naringenin <=> Flavaprenin + Diphosphate  (cytosol)
   Genes: BD23_RS02500

12. 1-hydroxy-2-methyl-2-(E)-butenyl 4-diphosphate reductase (ipdp), EC 1.17.1.2
   1-hydroxy-2-methyl-2-(E)-butenyl 4-diphosphate + H+ + NADH => H2O + Isopentenyl diphosphate + NAD+  (cytosol)
   Genes: BD23_RS24590 or WP_001166395.1

13. geranylgeranyltranstransferase, EC 2.5.1.81
   2-trans,6-trans,10-trans-geranylgeranyl diphosphate(3-) + Isopentenyl diphosphate => all-trans-Pentaprenyl diphosphate + Diphosphate  (cytosol)
   Genes: WP_001047340.1 or BD23_RS06295

14. trans-pentaprenyltranstransferase, EC 2.5.1.90
   Isopentenyl diphosphate + all-trans-Pentaprenyl diphosphate => all-trans-Hexaprenyl diphosphate + Diphosphate  (cytosol)
   Genes: BD23_RS06295 or WP_001047340.1

15. trans-hexaprenyltranstransferase, EC 2.5.1.30
   all-trans-Hexaprenyl diphosphate + Isopentenyl diphosphate => all-trans-Heptaprenyl diphosphate + Diphosphate  (cytosol)
   Genes: WP_001047340.1 or BD23_RS06295

16. all-trans-Heptaprenyltransferase, EC 2.5.1.90
   all-trans-Heptaprenyl diphosphate + Isopentenyl diphosphate => all-trans-Octaprenyl diphosphate + Diphosphate  (cytosol)
   Genes: WP_001047340.1 or BD23_RS06295

17. prenyl transferase, EC 2.5.1.30
   Farnesyl diphosphate + 4 Isopentenyl diphosphate => all-trans-Heptaprenyl diphosphate + 4 Diphosphate  (cytosol)

18. isopentenyl-diphosphateNAD(P)+ oxidoreductase, EC 1.17.1.2
   1-hydroxy-2-methyl-2-(E)-butenyl 4-diphosphate + H+ + NADPH => H2O + Isopentenyl diphosphate + NADP+  (cytosol)
   Genes: WP_001166395.1 or BD23_RS24590

19. S-prenyl-L-cysteine:oxygen oxidoreductase
   H2O + O2 + Prenyl-L-cysteine => L-cysteine + Hydrogen peroxide + Prenal  (cytosol)
   Genes: WP_001295196.1

20. solanesyl-diphosphate:4-hydroxybenzoate nonaprenyltransferase
   4-hydroxybenzoate + all-trans-Nonaprenyl diphosphate; solanesyl diphosphate <=> Nonaprenyl-4-hydroxybenzoate + Diphosphate  (cytosol)
   Genes: BD23_RS01865

Subsystem: Terpenoid backbone biosynthesis